One subsystem of KBase model GCF_000565175.1, a genome-scale metabolic model of Spiroplasma culicicola AES-1: 3 reactions and 8 genes.
The model file names no subsystems; reactions are grouped by the subsystem or pathway that their identifiers have in BiGG, VMH, KEGG or MetaCyc, so a group may be only a fragment of its pathway.

reaction | equation | compartment | EC | gene rule | PMID
Acetyl-CoA:maltose O-acetyltransferase | Acetyl-CoA + Maltose → CoA + Acetyl-maltose | cytosol | 2.3.1.79 | SCULI_RS03530 | -
Arbutin 6-phosphate glucohydrolase | H2O + Arbutin-6P ⇌ D-glucose-6-phosphate + Quinol | cytosol | 3.2.1.86 | SCULI_RS03370 and SCULI_RS03430 and SCULI_RS02130 and SCULI_RS04245 and SCULI_RS03140 and SCULI_RS03145 and SCULI_RS01285 | -
allantoate amidohydrolase | CO2 + 2 NH3 + Ureidoglycolate → 2 H2O + 2 H+ + Allantoate | cytosol | 3.5.3.9 | - | -

Genes: SCULI_RS03530, SCULI_RS03370, SCULI_RS03430, SCULI_RS02130, SCULI_RS04245, SCULI_RS03140, SCULI_RS03145, SCULI_RS01285

Subsystem: Alternate Carbon Metabolism